The Consensus Genome-Scale Metabolic Model of Yeast (hongzhonglu/digital_cell_course): Glutathione metabolism
Organism: Saccharomyces cerevisiae S288C
7 reactions and 16 genes.

1. gamma-glutamylcysteine synthetase, EC 6.3.2.2
   ATP + L-cysteine + L-glutamate => ADP + H+ + L-gamma-glutamyl-L-cysteine + phosphate  (cytoplasm)
   Genes: GSH1 [YJL101C]

2. glutathione peridoxase, EC 1.11.1.15, 1.11.1.9
   2 glutathione + hydrogen peroxide => glutathione disulfide + 2 H2O  (cytoplasm)
   Genes: URE2 [YNL229C] or GPX2 [YBR244W] or GRX1 [YCL035C] or GRX2 [YDR513W] or HYR1 [YIR037W] or GPX1 [YKL026C]
   Note: rxnDirection curated (PR #227)

3. hydrogen peroxide reductase (thioredoxin), EC 1.11.1.15
   H+ + hydrogen peroxide + TRX1 => 2 H2O + TRX1 disulphide  (peroxisome)
   Genes: (TRX2 [YGR209C] and AHP1 [YLR109W]) or (TRX1 [YLR043C] and AHP1 [YLR109W])
   Evidence: PMID 14640681
   Note: MetaNetX ID curated (PR #220) | model.S(608,437) curated (PR #222)

4. thioredoxin reductase (NADPH), EC 1.8.1.9
   NADPH + TRX1 disulphide => NADP(+) + TRX1  (cytoplasm)
   Genes: (TRR1 [YDR353W] and TRX2 [YGR209C]) or (TRR1 [YDR353W] and TRX1 [YLR043C]) or TRR1 [YDR353W]
   Note: alternative MetaNetX ID MNXR137353 (PR #220) | model.S(601,796) curated (PR #222)

5. Glutathione S-transferase 1 (EC 2.5.1.18) (GST-I)
   RX + glutathione <=> HX + R-S-glutathione  (endoplasmic reticulum)
   Genes: GTT1 [YIR038C]
   Note: added after new annotation (PR #142) | MetaNetX ID curated (PR #220)

6. Glutathione S-transferase 1 (EC 2.5.1.18) (GST-I)
   glutathione + RX <=> HX + R-S-glutathione  (cytoplasm)
   Genes: GTO3 [YMR251W] or ECM4 [YKR076W]
   Note: added after new annotation (PR #142) | MetaNetX ID curated (PR #220)

7. S-adenosylmethioninamine:cadaverine 3-aminopropyltransferase, EC 2.5.1.16
   S-adenosylmethioninamine + cadaverine => 5'-S-methyl-5'-thioadenosine + H+ + aminopropylcadaverine  (cytoplasm)
   Genes: SPE3 [YPR069C] or SPE4 [YLR146C]
   Note: New rxns from databases curation (PR #304)